Biosynthesis of secondary metabolites - Methylovorus sp. MP688 (part 2 of 2)
KEGG pathway mep01110
Organism: Methylovorus sp. MP688 (Prokaryotes > Bacteria > Betaproteobacteria > Methylovorus)
Derived from the reference map by orthology, which does not show that the pathway is active here.

## Further reactions
* cis-Aconitate <=> Isocitrate. Isocitrate <=> cis-Aconitate + H2O (R01900, EC 4.2.1.3). Catalysed by aconitate hydratase 2 / 2-methylisocitrate dehydratase: acnB.
* Chorismate <=> Prephenate (R01715, EC 5.4.99.5). Catalysed by chorismate mutase / prephenate dehydratase: pheA (MPQ_1598).
* Prephenate <=> Phenylpyruvate. Prephenate <=> Phenylpyruvate + H2O + CO2 (R01373, EC 4.2.1.51). Catalysed by chorismate mutase / prephenate dehydratase: pheA.
* Phenylpyruvate <=> L-Phenylalanine. L-Phenylalanine + 2-Oxoglutarate <=> Phenylpyruvate + L-Glutamate (R00694, EC 2.6.1.1, 2.6.1.9). Catalysed by aspartate aminotransferase: MPQ_1336; histidinol-phosphate aminotransferase: MPQ_0280, MPQ_1596.
* L-Arogenate <=> L-Phenylalanine. L-Arogenate <=> L-Phenylalanine + H2O + CO2 (R00691, EC 4.2.1.51). Catalysed by chorismate mutase / prephenate dehydratase: pheA.
* L-Glutamate + L-Cysteine => gamma-L-Glutamyl-L-cysteine. ATP + L-Glutamate + L-Cysteine <=> ADP + Orthophosphate + gamma-L-Glutamyl-L-cysteine (R00894, EC 6.3.2.2). Catalysed by glutamate---cysteine ligase: MPQ_2529.
* trans,trans-Farnesyl diphosphate <=> di-trans,poly-cis-Undecaprenyl diphosphate. trans,trans-Farnesyl diphosphate + 8 Isopentenyl diphosphate <=> di-trans,poly-cis-Undecaprenyl diphosphate + 8 Diphosphate (R06447, EC 2.5.1.31). Catalysed by undecaprenyl diphosphate synthase: uppS (MPQ_1480).
* trans,trans-Farnesyl diphosphate <=> all-trans-Octaprenyl diphosphate. trans,trans-Farnesyl diphosphate + 5 Isopentenyl diphosphate <=> all-trans-Octaprenyl diphosphate + 5 Diphosphate (R09248, EC 2.5.1.90). Catalysed by octaprenyl-diphosphate synthase: ispA (MPQ_0535).
* S-Farnesyl protein <=> Protein C-terminal S-farnesyl-L-cysteine. S-Farnesyl protein + H2O <=> Protein C-terminal S-farnesyl-L-cysteine + Peptide (R09845, EC 3.4.24.84). Catalysed by STE24 endopeptidase: MPQ_1514.
* Acyl-carrier protein + Malonyl-CoA <=> Malonyl-[acyl-carrier protein]. Malonyl-CoA + Acyl-carrier protein <=> CoA + Malonyl-[acyl-carrier protein] (R01626, EC 2.3.1.39). Catalysed by [acyl-carrier-protein] S-malonyltransferase: fabD (MPQ_1461).
* Acetyl-CoA <=> Malonyl-CoA. ATP + Acetyl-CoA + HCO3- <=> ADP + Orthophosphate + Malonyl-CoA (R00742, EC 6.4.1.2). Catalysed by acetyl-CoA carboxylase, biotin carboxylase subunit: accC (MPQ_0023); acetyl-CoA carboxylase carboxyl transferase subunit alpha: accA (MPQ_1749); acetyl-CoA carboxylase carboxyl transferase subunit beta: accD (MPQ_1609); acetyl-CoA carboxylase biotin carboxyl carrier protein: accB (MPQ_0024).
* Acetate <=> Acetyl-CoA. ATP + Acetate + CoA <=> AMP + Diphosphate + Acetyl-CoA (R00235, EC 6.2.1.1). Catalysed by acetyl-CoA synthetase: acs (MPQ_1644).
* Acetaldehyde <=> Acetate. Acetaldehyde + NADP+ + H2O <=> Acetate + NADPH + H+ (R00711, EC 1.2.1.-). Catalysed by aldehyde dehydrogenase: MPQ_1244.
* Malonyl-CoA <=> Dodecanoyl-[acyl-carrier protein]. Malonyl-CoA + Acetyl-CoA <=> Dodecanoyl-[acyl-carrier protein] (R11671). Catalysed by 3-oxoacyl-[acyl-carrier protein] reductase: MPQ_1460, MPQ_2424; enoyl-[acyl-carrier protein] reductase I: fabI (MPQ_1531); [acyl-carrier-protein] S-malonyltransferase: fabD.
* L-Aspartate <=> Oxaloacetate. L-Aspartate + 2-Oxoglutarate <=> Oxaloacetate + L-Glutamate (R00355, EC 2.6.1.1). Catalysed by aspartate aminotransferase: MPQ_1336.
* Phosphoenolpyruvate + Glycerone <=> Pyruvate + Glycerone phosphate (R01012, EC 2.7.1.121). Catalysed by phosphoenolpyruvate---glycerone phosphotransferase subunit DhaK: dak1 (MPQ_1202).
* Pyruvate <=> Phosphoenolpyruvate. ATP + Pyruvate + H2O <=> AMP + Phosphoenolpyruvate + Orthophosphate (R00199, EC 2.7.9.2). Catalysed by pyruvate, water dikinase: ppsA (MPQ_2170).
* Pyruvate <=> Phosphoenolpyruvate. ATP + Pyruvate <=> ADP + Phosphoenolpyruvate (R00200, EC 2.7.1.40). Catalysed by pyruvate kinase: pykF (MPQ_0508).
* Pyruvate <=> Acetyl-CoA. Pyruvate + CoA + NAD+ <=> Acetyl-CoA + CO2 + NADH + H+ (R00209, EC 1.2.1.104). Catalysed by pyruvate dehydrogenase E1 component: aceE (MPQ_0692); dihydrolipoyl dehydrogenase: lpd; pyruvate dehydrogenase E2 component (dihydrolipoyllysine-residue acetyltransferase): aceF (MPQ_0691).
* L-Tyrosine <=> 3-(4-Hydroxyphenyl)pyruvate. L-Tyrosine + 2-Oxoglutarate <=> 3-(4-Hydroxyphenyl)pyruvate + L-Glutamate (R00734, EC 2.6.1.1, 2.6.1.9). Catalysed by aspartate aminotransferase: MPQ_1336; histidinol-phosphate aminotransferase: MPQ_0280, MPQ_1596.
* Dimethylallyl diphosphate <=> tRNA containing 6-isopentenyladenosine. Dimethylallyl diphosphate + tRNA adenine <=> Diphosphate + tRNA containing 6-isopentenyladenosine (R01122, EC 2.5.1.75). Catalysed by tRNA dimethylallyltransferase: miaA (MPQ_1367).
* Dimethylallyl diphosphate <=> 1-Hydroxy-2-methyl-2-butenyl 4-diphosphate. Dimethylallyl diphosphate + 2 Oxidized ferredoxin + H2O <=> 1-Hydroxy-2-methyl-2-butenyl 4-diphosphate + 2 Reduced ferredoxin + 2 H+ (R08210, EC 1.17.7.4). Catalysed by 4-hydroxy-3-methylbut-2-en-1-yl diphosphate reductase: lytB.
* Menaquinone <=> Menaquinol. Menaquinone + H+ + NADH <=> Menaquinol + NAD+ (R02964, EC 1.6.5.2). Catalysed by NAD(P)H dehydrogenase (quinone): wrbA (MPQ_1019), MPQ_1030; NAD(P)H dehydrogenase (quinone): MPQ_0568.
* Phylloquinol <=> Phylloquinone. Phylloquinone + NADH + H+ <=> Phylloquinol + NAD+ (R03816, EC 1.6.5.2). Catalysed by NAD(P)H dehydrogenase (quinone): wrbA, MPQ_1030; NAD(P)H dehydrogenase (quinone): MPQ_0568.
* L-Valine <=> 3-Methyl-2-oxobutanoic acid. L-Valine + Pyruvate <=> 3-Methyl-2-oxobutanoic acid + L-Alanine (R01215, EC 2.6.1.66). Catalysed by alanine-synthesizing transaminase: MPQ_0911.
* 2-Oxoglutarate <=> Succinyl-CoA. 2-Oxoglutarate + CoA + NAD+ <=> Succinyl-CoA + CO2 + NADH + H+ (R08549, EC 1.2.1.105). Catalysed by dihydrolipoyl dehydrogenase: lpd.
* L-Glutamate <=> 2-Oxoglutarate. 2 L-Glutamate + NADP+ <=> L-Glutamine + 2-Oxoglutarate + NADPH + H+ (R00114, EC 1.4.1.13). Catalysed by glutamate synthase (NADPH) large chain: MPQ_2746; glutamate synthase (NADPH) small chain: gltD (MPQ_2747).
* L-Glutamate <=> L-Glutamyl 5-phosphate. ATP + L-Glutamate <=> ADP + L-Glutamyl 5-phosphate (R00239, EC 2.7.2.11). Catalysed by glutamate 5-kinase: proB (MPQ_0539).
* L-Glutamate <=> N-Acetyl-L-glutamate. Acetyl-CoA + L-Glutamate <=> CoA + N-Acetyl-L-glutamate (R00259, EC 2.3.1.1). Catalysed by glutamate N-acetyltransferase / amino-acid N-acetyltransferase: argJ (MPQ_0524); amino-acid N-acetyltransferase: MPQ_0500.
* N-Acetyl-L-glutamate <=> N-Acetyl-L-glutamate 5-phosphate. ATP + N-Acetyl-L-glutamate <=> ADP + N-Acetyl-L-glutamate 5-phosphate (R02649, EC 2.7.2.8). Catalysed by acetylglutamate kinase: argB (MPQ_0497).
* Links L-2,4-Diaminobutanoate and 1,3-Diaminopropane. L-2,4-Diaminobutanoate <=> 1,3-Diaminopropane + CO2 (R07650, EC 4.1.1.86). Catalysed by L-2,4-diaminobutyrate decarboxylase: gadB (MPQ_0725).
* Uroporphyrinogen I <=> Coproporphyrinogen I. Uroporphyrinogen I <=> Coproporphyrinogen I + 4 CO2 (R04972, EC 4.1.1.37). Catalysed by uroporphyrinogen decarboxylase: hemE.
* Heme <=> Heme O. Heme + H2O + trans,trans-Farnesyl diphosphate <=> Heme O + Diphosphate (R07411, EC 2.5.1.141). Catalysed by heme o synthase: cyoE (MPQ_1278).
* Heme O <=> Heme A. Heme O + H2O + 2 Acceptor <=> Heme A + 2 Reduced acceptor (R07412, EC 1.17.99.9). Catalysed by heme a synthase: ctaA (MPQ_1279).
* Heme <=> Biliverdin-IX-delta. Heme + 3 Reduced acceptor + 3 Oxygen <=> Biliverdin-IX-delta + CO + Fe2+ + 3 Acceptor + 3 H2O (R11816, EC 1.14.99.58). Catalysed by heme oxygenase (biliverdin-IX-beta and delta-forming): hugZ (MPQ_1029).
* 3-Phospho-D-glycerate <=> 3-Phospho-D-glyceroyl phosphate. ATP + 3-Phospho-D-glycerate <=> ADP + 3-Phospho-D-glyceroyl phosphate (R01512, EC 2.7.2.3). Catalysed by phosphoglycerate kinase: pgk (MPQ_0507).
* L-Serine <=> Pyruvate. L-Serine <=> Pyruvate + Ammonia (R00220, EC 4.3.1.19). Catalysed by threonine dehydratase: ilvA (MPQ_0174).
* L-Serine <=> O-Phospho-L-serine. O-Phospho-L-serine + H2O <=> L-Serine + Orthophosphate (R00582, EC 3.1.3.3). Catalysed by phosphoserine phosphatase: serB (MPQ_0943).
* O-Phospho-L-serine <=> 3-Phosphonooxypyruvate. O-Phospho-L-serine + 2-Oxoglutarate <=> 3-Phosphonooxypyruvate + L-Glutamate (R04173, EC 2.6.1.52). Catalysed by phosphoserine aminotransferase: serC (MPQ_1599).
* L-Cystathionine <=> L-Homocysteine. L-Cystathionine + H2O <=> L-Homocysteine + Ammonia + Pyruvate (R01286, EC 4.4.1.13). Catalysed by cysteine-S-conjugate beta-lyase: metC (MPQ_1504).
* L-Homocysteine <=> L-Methionine. 5-Methyltetrahydrofolate + L-Homocysteine <=> Tetrahydrofolate + L-Methionine (R00946, EC 2.1.1.13). Catalysed by 5-methyltetrahydrofolate--homocysteine methyltransferase: metH (MPQ_2522).
* 2-(2'-Methylthio)ethylmalic acid <=> 3-(2'-Methylthio)ethylmalic acid (R08620, EC 4.2.1.170). Catalysed by 3-isopropylmalate/(R)-2-methylmalate dehydratase large subunit: leuC.
* 2-Oxo-5-methylthiopentanoic acid <=> Homomethionine. 2-Oxo-5-methylthiopentanoic acid + L-Amino acid <=> Homomethionine + 2-Oxo acid (R08622, EC 2.6.1.-). Catalysed by branched-chain amino acid aminotransferase: MPQ_2095.
* L-Homocysteine <=> L-Methionine. 5-Methyltetrahydropteroyltri-L-glutamate + L-Homocysteine <=> Tetrahydropteroyltri-L-glutamate + L-Methionine (R04405, EC 2.1.1.14). Catalysed by 5-methyltetrahydropteroyltriglutamate--homocysteine methyltransferase: metE (MPQ_1141).
* 2-Phospho-D-glycerate <=> Phosphoenolpyruvate. 2-Phospho-D-glycerate <=> Phosphoenolpyruvate + H2O (R00658, EC 4.2.1.11). Catalysed by enolase 1/2/3: eno (MPQ_0897).
* 2-Phospho-D-glycerate <=> 3-Phospho-D-glycerate (R01518, EC 5.4.2.12). Catalysed by 2,3-bisphosphoglycerate-independent phosphoglycerate mutase: gpmI (MPQ_0576).
* Ammonia <=> L-Glutamine. L-Glutamine + H2O <=> L-Glutamate + Ammonia (R00256, EC 6.3.5.5). Catalysed by carbamoyl-phosphate synthase large subunit: carB; carbamoyl-phosphate synthase small subunit: carA.
* L-Proline <=> (S)-1-Pyrroline-5-carboxylate. L-Proline + NAD+ <=> (S)-1-Pyrroline-5-carboxylate + NADH + H+ (R01248, EC 1.5.1.2). Catalysed by pyrroline-5-carboxylate reductase: proC (MPQ_0647).
* L-Proline <=> (S)-1-Pyrroline-5-carboxylate. L-Proline + NADP+ <=> (S)-1-Pyrroline-5-carboxylate + NADPH + H+ (R01251, EC 1.5.1.2). Catalysed by pyrroline-5-carboxylate reductase: proC.
* CDP-diacylglycerol <=> Phosphatidylserine. CDP-diacylglycerol + L-Serine <=> CMP + Phosphatidylserine (R01800, EC 2.7.8.8). Catalysed by CDP-diacylglycerol---serine O-phosphatidyltransferase: pssA (MPQ_2184).
* Phosphatidylserine <=> Phosphatidylethanolamine. Phosphatidylserine <=> Phosphatidylethanolamine + CO2 (R02055, EC 4.1.1.65). Catalysed by phosphatidylserine decarboxylase: psd (MPQ_0632).
* Phosphatidylethanolamine <=> Phosphatidate. Phosphatidylethanolamine + H2O <=> Ethanolamine + Phosphatidate (R02051, EC 3.1.4.4). Catalysed by phospholipase D1/2: cls (MPQ_1409).
* Phosphatidate <=> CDP-diacylglycerol. CTP + Phosphatidate <=> Diphosphate + CDP-diacylglycerol (R01799, EC 2.7.7.41). Catalysed by phosphatidate cytidylyltransferase: cdsA (MPQ_1479).
* Phosphatidylcholine <=> Phosphatidate. Phosphatidylcholine + H2O <=> Phosphatidate + Choline (R01310, EC 3.1.4.4). Catalysed by phospholipase D1/2: cls.
* Phosphatidate <=> 1-Acyl-sn-glycerol 3-phosphate. Phosphatidate + CoA <=> 1-Acyl-sn-glycerol 3-phosphate + Acyl-CoA (R02241, EC 2.3.1.51). Catalysed by 1-acyl-sn-glycerol-3-phosphate acyltransferase: plsC (MPQ_2080), MPQ_2224.
* 1,2-Diacyl-sn-glycerol <=> Phosphatidate. ATP + 1,2-Diacyl-sn-glycerol <=> ADP + Phosphatidate (R02240, EC 2.7.1.107). Catalysed by diacylglycerol kinase (ATP): dgkA (MPQ_1876).
* Phosphatidylcholine <=> (9Z,12Z,15Z)-Octadecatrienoic acid. Phosphatidylcholine + H2O <=> 1-Acyl-sn-glycero-3-phosphocholine + (9Z,12Z,15Z)-Octadecatrienoic acid (R07859, EC 3.1.1.4). Catalysed by phospholipase A1/A2: pldA (MPQ_1389).
* Phosphatidylcholine <=> (9Z,12Z,15Z)-Octadecatrienoic acid. Phosphatidylcholine + H2O <=> 2-Acyl-sn-glycero-3-phosphocholine + (9Z,12Z,15Z)-Octadecatrienoic acid (R07860, EC 3.1.1.32). Catalysed by phospholipase A1/A2: pldA.
* ADP <=> ATP. ATP + NDP <=> ADP + Nucleoside triphosphate (R00331, EC 2.7.4.6). Catalysed by nucleoside-diphosphate kinase: ndk (MPQ_1719).
* L-Glutamate 5-semialdehyde <=> L-Glutamyl 5-phosphate. L-Glutamate 5-semialdehyde + Orthophosphate + NADP+ <=> L-Glutamyl 5-phosphate + NADPH + H+ (R03313, EC 1.2.1.41). Catalysed by glutamate-5-semialdehyde dehydrogenase: proA (MPQ_0596).
* N-Acetyl-L-glutamate 5-semialdehyde <=> N-Acetyl-L-glutamate 5-phosphate. N-Acetyl-L-glutamate 5-semialdehyde + Orthophosphate + NADP+ <=> N-Acetyl-L-glutamate 5-phosphate + NADPH + H+ (R03443, EC 1.2.1.38). Catalysed by N-acetyl-gamma-glutamyl-phosphate reductase: argC (MPQ_0060).
* S-Adenosylmethioninamine + Putrescine <=> Spermidine. S-Adenosylmethioninamine + Putrescine <=> 5'-Methylthioadenosine + Spermidine (R01920, EC 2.5.1.16). Catalysed by spermidine synthase: speE (MPQ_0930).
* sn-Glycerol 3-phosphate <=> Glycerone phosphate. sn-Glycerol 3-phosphate + NAD+ <=> Glycerone phosphate + NADH + H+ (R00842, EC 1.1.1.94). Catalysed by glycerol-3-phosphate dehydrogenase (NAD(P)+): gpsA (MPQ_0581).
* sn-Glycerol 3-phosphate <=> Glycerone phosphate. sn-Glycerol 3-phosphate + NADP+ <=> Glycerone phosphate + NADPH + H+ (R00844, EC 1.1.1.94). Catalysed by glycerol-3-phosphate dehydrogenase (NAD(P)+): gpsA.
* sn-Glycerol 3-phosphate <=> 1-Acyl-sn-glycerol 3-phosphate. Acyl phosphate + sn-Glycerol 3-phosphate <=> 1-Acyl-sn-glycerol 3-phosphate + Orthophosphate (R12241, EC 2.3.1.275). Catalysed by acyl phosphate:glycerol-3-phosphate acyltransferase: MPQ_2322.
* D-Ribulose 5-phosphate <=> D-Xylulose 5-phosphate (R01529, EC 5.1.3.1). Catalysed by ribulose-phosphate 3-epimerase: rpe (MPQ_2463).
* 2-Polyprenyl-6-methoxyphenol <=> 2-Polyprenyl-6-methoxy-1,4-benzoquinone. 2-Polyprenyl-6-methoxyphenol + Oxygen <=> 2-Polyprenyl-6-methoxy-1,4-benzoquinone + H2O (R08773, EC 1.14.13.-). Catalysed by 2-octaprenyl-6-methoxyphenol hydroxylase: ubiH.
* 2-Polyprenyl-6-methoxy-1,4-benzoquinone <=> 2-Polyprenyl-3-methyl-6-methoxy-1,4-benzoquinone. 2-Polyprenyl-6-methoxy-1,4-benzoquinone + S-Adenosyl-L-methionine <=> 2-Polyprenyl-3-methyl-6-methoxy-1,4-benzoquinone + S-Adenosyl-L-homocysteine (R08774). Catalysed by demethylmenaquinone methyltransferase / 2-methoxy-6-polyprenyl-1,4-benzoquinol methylase: MPQ_2021.
* 2-Polyprenyl-3-methyl-6-methoxy-1,4-benzoquinone <=> 2-Polyprenyl-3-methyl-5-hydroxy-6-methoxy-1,4-benzoquinone. 2-Polyprenyl-3-methyl-6-methoxy-1,4-benzoquinone + Reduced acceptor + Oxygen <=> 2-Polyprenyl-3-methyl-5-hydroxy-6-methoxy-1,4-benzoquinone + Acceptor + H2O (R08775, EC 1.14.13.-). Catalysed by 3-demethoxyubiquinol 3-hydroxylase: cat5.
* D-Fructose 1,6-bisphosphate <=> Glycerone phosphate + D-Glyceraldehyde 3-phosphate (R01068, EC 4.1.2.13). Catalysed by fructose-bisphosphate aldolase, class II: fba (MPQ_0509).
* D-Glyceraldehyde 3-phosphate <=> Glycerone phosphate (R01015, EC 5.3.1.1). Catalysed by triosephosphate isomerase (TIM): tpiA (MPQ_0702).
* D-Glyceraldehyde 3-phosphate <=> 3-Phospho-D-glyceroyl phosphate. D-Glyceraldehyde 3-phosphate + Orthophosphate + NAD+ <=> 3-Phospho-D-glyceroyl phosphate + NADH + H+ (R01061, EC 1.2.1.12). Catalysed by glyceraldehyde 3-phosphate dehydrogenase (phosphorylating): gapA (MPQ_0506), MPQ_0662.
* D-Glyceraldehyde 3-phosphate + D-Fructose 6-phosphate <=> D-Erythrose 4-phosphate + D-Xylulose 5-phosphate. D-Fructose 6-phosphate + D-Glyceraldehyde 3-phosphate <=> D-Erythrose 4-phosphate + D-Xylulose 5-phosphate (R01067, EC 2.2.1.1). Catalysed by transketolase: tktA (MPQ_0505).
* D-Glyceraldehyde 3-phosphate + Sedoheptulose 7-phosphate <=> D-Xylulose 5-phosphate + D-Ribose 5-phosphate. Sedoheptulose 7-phosphate + D-Glyceraldehyde 3-phosphate <=> D-Ribose 5-phosphate + D-Xylulose 5-phosphate (R01641, EC 2.2.1.1). Catalysed by transketolase: tktA.
* D-Ribose 5-phosphate <=> 5-Phospho-alpha-D-ribose 1-diphosphate. ATP + D-Ribose 5-phosphate <=> AMP + 5-Phospho-alpha-D-ribose 1-diphosphate (R01049, EC 2.7.6.1). Catalysed by ribose-phosphate pyrophosphokinase: prsA (MPQ_2035).
* D-Ribose 5-phosphate <=> D-Ribulose 5-phosphate (R01056, EC 5.3.1.6). Catalysed by ribose 5-phosphate isomerase A: rpiA (MPQ_0175), MPQ_1201.
* D-Glyceraldehyde 3-phosphate + Sedoheptulose 7-phosphate <=> D-Erythrose 4-phosphate + D-Fructose 6-phosphate. Sedoheptulose 7-phosphate + D-Glyceraldehyde 3-phosphate <=> D-Erythrose 4-phosphate + D-Fructose 6-phosphate (R08575, EC 2.2.1.2). Catalysed by transaldolase: mipB (MPQ_1562).
* D-Fructose 6-phosphate <=> D-Fructose 1,6-bisphosphate. D-Fructose 1,6-bisphosphate + H2O <=> D-Fructose 6-phosphate + Orthophosphate (R00762, EC 3.1.3.11). Catalysed by fructose-1,6-bisphosphatase I: fbp (MPQ_1862).
* 2-Oxoadipate <=> Glutaryl-CoA. 2-Oxoadipate + CoA + NAD+ <=> Glutaryl-CoA + CO2 + NADH + H+ (R01933, EC 1.2.1.-). Catalysed by dihydrolipoyl dehydrogenase: lpd.
* Indole <=> L-Tryptophan. L-Serine + Indole <=> L-Tryptophan + H2O (R00674, EC 4.2.1.20). Catalysed by tryptophan synthase alpha chain: trpA; tryptophan synthase beta chain: trpB.
* Urea <=> Urea-1-carboxylate. ATP + Urea + HCO3- <=> ADP + Orthophosphate + Urea-1-carboxylate (R00774, EC 6.3.4.6). Catalysed by urea/guanidine carboxylase: MPQ_0992.
* Urea-1-carboxylate <=> CO2. Urea-1-carboxylate + H2O <=> 2 CO2 + 2 Ammonia (R00005, EC 3.5.1.54). Catalysed by allophanate hydrolase: gatA (MPQ_0993).
* L-Arginine <=> Agmatine. L-Arginine <=> Agmatine + CO2 (R00566, EC 4.1.1.19). Catalysed by arginine decarboxylase: ldcC (MPQ_0924).
* Prephenate <=> 3-(4-Hydroxyphenyl)pyruvate. Prephenate + NAD+ <=> 3-(4-Hydroxyphenyl)pyruvate + CO2 + NADH + H+ (R01728, EC 1.3.1.12). Catalysed by prephenate dehydrogenase: tyrA (MPQ_1164).
* Isocitrate <=> Oxalosuccinate. Isocitrate + NADP+ <=> Oxalosuccinate + NADPH + H+ (R01899, EC 1.1.1.42). Catalysed by isocitrate dehydrogenase: icd (MPQ_0615).
* Oxalosuccinate <=> 2-Oxoglutarate. Oxalosuccinate <=> 2-Oxoglutarate + CO2 (R00268, EC 1.1.1.42). Catalysed by isocitrate dehydrogenase: icd.
* (S)-Malate <=> Oxaloacetate. (S)-Malate + Quinone <=> Oxaloacetate + Hydroquinone (R00361, EC 1.1.5.4). Catalysed by malate dehydrogenase (quinone): MPQ_0010.
* (S)-Malate <=> Fumarate. (S)-Malate <=> Fumarate + H2O (R01082, EC 4.2.1.2). Catalysed by fumarate hydratase, class I: ttdA (MPQ_0871).
* D-Glucose 1-phosphate <=> alpha-D-Glucose 6-phosphate (R00959, EC 5.4.2.2). Catalysed by phosphoglucomutase: pgm (MPQ_0865); phosphomannomutase / phosphoglucomutase: MPQ_0867.
* alpha-D-Glucose 6-phosphate <=> beta-D-Glucose 6-phosphate (R02739, EC 5.1.3.15, 5.3.1.9). Catalysed by glucose-6-phosphate 1-epimerase: MPQ_0389; glucose-6-phosphate isomerase: pgi (MPQ_1344).
* beta-D-Glucose 6-phosphate <=> D-Glucono-1,5-lactone 6-phosphate. beta-D-Glucose 6-phosphate + NADP+ <=> D-Glucono-1,5-lactone 6-phosphate + NADPH + H+ (R02736, EC 1.1.1.363, 1.1.1.49). Catalysed by glucose-6-phosphate 1-dehydrogenase: zwf (MPQ_1148).
* D-Glucono-1,5-lactone 6-phosphate <=> 6-Phospho-D-gluconate. D-Glucono-1,5-lactone 6-phosphate + H2O <=> 6-Phospho-D-gluconate (R02035, EC 3.1.1.31). Catalysed by 6-phosphogluconolactonase: nagB (MPQ_1150).
* 6-Phospho-D-gluconate <=> D-Ribulose 5-phosphate. 6-Phospho-D-gluconate + NADP+ <=> D-Ribulose 5-phosphate + CO2 + NADPH + H+ (R01528, EC 1.1.1.44). Catalysed by 6-phosphogluconate dehydrogenase: gnd (MPQ_1149).
* 6-Phospho-D-gluconate <=> D-Ribulose 5-phosphate. 6-Phospho-D-gluconate + NAD+ <=> D-Ribulose 5-phosphate + CO2 + NADH + H+ (R10221, EC 1.1.1.343). Catalysed by 6-phosphogluconate dehydrogenase: gnd.
* beta-D-Glucose 6-phosphate <=> D-Glucono-1,5-lactone 6-phosphate. beta-D-Glucose 6-phosphate + NAD+ <=> D-Glucono-1,5-lactone 6-phosphate + NADH + H+ (R10907, EC 1.1.1.363). Catalysed by glucose-6-phosphate 1-dehydrogenase: zwf.
* alpha-D-Glucose 6-phosphate <=> beta-D-Fructose 6-phosphate (R02740, EC 5.3.1.9). Catalysed by glucose-6-phosphate isomerase: pgi.
* alpha-D-Glucose 6-phosphate <=> D-Fructose 6-phosphate (R13199, EC 5.3.1.9). Catalysed by glucose-6-phosphate isomerase: pgi.
* D-Glucose 1-phosphate <=> D-Glucose 6-phosphate (R08639, EC 5.4.2.2). Catalysed by phosphoglucomutase: pgm; phosphomannomutase / phosphoglucomutase: MPQ_0867.
* D-Glucose 6-phosphate <=> D-Glucose. ATP + D-Glucose <=> ADP + D-Glucose 6-phosphate (R00299, EC 2.7.1.2). Catalysed by glucokinase: nagC (MPQ_1349).
* D-Glucono-1,5-lactone <=> D-Gluconic acid. D-Glucono-1,5-lactone + H2O <=> D-Gluconic acid (R01519, EC 3.1.1.17). Catalysed by gluconolactonase: MPQ_0940.
* D-Glucose 6-phosphate <=> D-Fructose 6-phosphate (R00771, EC 5.3.1.9). Catalysed by glucose-6-phosphate isomerase: pgi.
* 1D-myo-Inositol 3-phosphate <=> myo-Inositol. 1D-myo-Inositol 3-phosphate + H2O <=> myo-Inositol + Orthophosphate (R01187, EC 3.1.3.25). Catalysed by myo-inositol-1(or 4)-monophosphatase: suhB (MPQ_1846).
* Starch <=> D-Glucose 1-phosphate. Starch + Orthophosphate <=> Amylose + D-Glucose 1-phosphate (R02111, EC 2.4.1.1). Catalysed by glycogen phosphorylase: glgP (MPQ_1765); 4-alpha-glucanotransferase: MPQ_1348.
* Starch <=> Maltose + Dextrin. Starch <=> Dextrin + Maltose (R02112, EC 3.2.1.1). Catalysed by maltose alpha-D-glucosyltransferase / alpha-amylase: MPQ_2504.
* Maltodextrin <=> Maltose. Maltodextrin + H2O <=> Maltose (R11262, EC 3.2.1.1). Catalysed by maltose alpha-D-glucosyltransferase / alpha-amylase: MPQ_2504.
* L-Homoserine <=> O-Succinyl-L-homoserine. Succinyl-CoA + L-Homoserine <=> CoA + O-Succinyl-L-homoserine (R01777, EC 2.3.1.46). Catalysed by homoserine O-acetyltransferase/O-succinyltransferase: met2 (MPQ_2470).
* Succinate <=> Succinyl-CoA. ATP + Succinate + CoA <=> ADP + Orthophosphate + Succinyl-CoA (R00405, EC 6.2.1.5). Catalysed by succinyl-CoA synthetase alpha subunit: sucD (MPQ_0945); succinyl-CoA synthetase beta subunit: sucC (MPQ_0944).
* L-Threonine <=> 2-Oxobutanoate. L-Threonine <=> 2-Oxobutanoate + Ammonia (R00996, EC 4.3.1.19). Catalysed by threonine dehydratase: ilvA.
* Fe-coproporphyrin III <=> Coproporphyrin III. Fe-coproporphyrin III + 2 H+ <=> Coproporphyrin III + Fe2+ (R11329, EC 4.99.1.9). Catalysed by protoporphyrin/coproporphyrin ferrochelatase: hemH.
* Aminofructose 6-phosphate <=> Iminoerythrose 4-phosphate. Aminofructose 6-phosphate + D-Ribose 5-phosphate <=> Iminoerythrose 4-phosphate + Sedoheptulose 7-phosphate (R06590, EC 2.2.1.1). Catalysed by transketolase: tktA.
* AMP <=> ADP. ATP + AMP <=> 2 ADP (R00127, EC 2.7.4.3). Catalysed by adenylate kinase: adk (MPQ_0600).
* IMP <=> 1-(5'-Phosphoribosyl)-5-formamido-4-imidazolecarboxamide. IMP + H2O <=> 1-(5'-Phosphoribosyl)-5-formamido-4-imidazolecarboxamide (R01127, EC 3.5.4.10). Catalysed by phosphoribosylaminoimidazolecarboxamide formyltransferase / IMP cyclohydrolase: purH (MPQ_0397).
* IMP <=> Xanthosine 5'-phosphate. IMP + NAD+ + H2O <=> Xanthosine 5'-phosphate + NADH + H+ (R01130, EC 1.1.1.205). Catalysed by IMP dehydrogenase: guaB (MPQ_1299).
* Xanthosine 5'-phosphate <=> Xanthine. Xanthosine 5'-phosphate + Diphosphate <=> Xanthine + 5-Phospho-alpha-D-ribose 1-diphosphate (R02142, EC 2.4.2.8). Catalysed by hypoxanthine phosphoribosyltransferase: hpt (MPQ_1723).
* Xanthosine 5'-phosphate <=> Xanthosine. Xanthosine 5'-phosphate + H2O <=> Xanthosine + Orthophosphate (R02719, EC 3.1.3.5). Catalysed by 5'/3'-nucleotidase: surE (MPQ_1027).
* Xanthosine <=> Xanthine. Xanthosine + Orthophosphate <=> Xanthine + alpha-D-Ribose 1-phosphate (R02297, EC 2.4.2.1). Catalysed by purine/pyrimidine-nucleoside phosphorylase: MPQ_1622.
* Sulfate <=> Adenylyl sulfate. ATP + Sulfate <=> Diphosphate + Adenylyl sulfate (R00529, EC 2.7.7.4). Catalysed by sulfate adenylyltransferase subunit 1: cysN (MPQ_1585); sulfate adenylyltransferase subunit 2: MPQ_1584.
* Ethanol <=> Acetaldehyde. Ethanol + NADP+ <=> Acetaldehyde + NADPH + H+ (R00746, EC 1.1.1.2). Catalysed by alcohol dehydrogenase (NADP+): adhP (MPQ_0552).
* 5-Phosphoribosylamine <=> 5-Phospho-alpha-D-ribose 1-diphosphate. 5-Phosphoribosylamine + Diphosphate + L-Glutamate <=> L-Glutamine + 5-Phospho-alpha-D-ribose 1-diphosphate + H2O (R01072, EC 2.4.2.14). Catalysed by amidophosphoribosyltransferase: purF (MPQ_1605).
* L-Leucine <=> 4-Methyl-2-oxopentanoate. L-Leucine + 2-Oxoglutarate <=> 4-Methyl-2-oxopentanoate + L-Glutamate (R01090, EC 2.6.1.42). Catalysed by branched-chain amino acid aminotransferase: MPQ_2095.
* beta-D-Glucose <=> beta-D-Glucose 6-phosphate. ATP + beta-D-Glucose <=> ADP + beta-D-Glucose 6-phosphate (R01600, EC 2.7.1.2). Catalysed by glucokinase: nagC.
* Apo-[acyl-carrier protein] <=> Acyl-carrier protein. CoA + Apo-[acyl-carrier protein] <=> Adenosine 3',5'-bisphosphate + Acyl-carrier protein (R01625, EC 2.7.8.7). Catalysed by holo-[acyl-carrier protein] synthase: acpS (MPQ_1779).
* alpha-D-Glucose <=> alpha-D-Glucose 6-phosphate. ATP + alpha-D-Glucose <=> ADP + alpha-D-Glucose 6-phosphate (R01786, EC 2.7.1.2). Catalysed by glucokinase: nagC.
* N-Acetylornithine <=> N-Acetyl-L-glutamate 5-semialdehyde. N-Acetylornithine + 2-Oxoglutarate <=> N-Acetyl-L-glutamate 5-semialdehyde + L-Glutamate (R02283, EC 2.6.1.11). Catalysed by acetylornithine/N-succinyldiaminopimelate aminotransferase: argD (MPQ_1626).
* 5-Phosphoribosylamine <=> 5'-Phosphoribosylglycinamide. ATP + 5-Phosphoribosylamine + Glycine <=> ADP + Orthophosphate + 5'-Phosphoribosylglycinamide (R04144, EC 6.3.4.13). Catalysed by phosphoribosylamine---glycine ligase: purD (MPQ_0396), MPQ_2500.
* 5'-Phosphoribosyl-N-formylglycinamide <=> 2-(Formamido)-N1-(5'-phosphoribosyl)acetamidine. ATP + 5'-Phosphoribosyl-N-formylglycinamide + L-Glutamine + H2O <=> ADP + Orthophosphate + 2-(Formamido)-N1-(5'-phosphoribosyl)acetamidine + L-Glutamate (R04463, EC 6.3.5.3). Catalysed by phosphoribosylformylglycinamidine synthase: purL (MPQ_0934).
* 2-(Formamido)-N1-(5'-phosphoribosyl)acetamidine <=> Aminoimidazole ribotide. ATP + 2-(Formamido)-N1-(5'-phosphoribosyl)acetamidine <=> ADP + Orthophosphate + Aminoimidazole ribotide (R04208, EC 6.3.3.1). Catalysed by phosphoribosylformylglycinamidine cyclo-ligase: purM (MPQ_0232).
* Aminoimidazole ribotide <=> 5-Carboxyamino-1-(5-phospho-D-ribosyl)imidazole. ATP + Aminoimidazole ribotide + HCO3- <=> ADP + Orthophosphate + 5-Carboxyamino-1-(5-phospho-D-ribosyl)imidazole (R07404, EC 6.3.4.18). Catalysed by 5-(carboxyamino)imidazole ribonucleotide synthase: purK (MPQ_0541).
* 5-Carboxyamino-1-(5-phospho-D-ribosyl)imidazole <=> 1-(5-Phospho-D-ribosyl)-5-amino-4-imidazolecarboxylate (R07405, EC 5.4.99.18). Catalysed by 5-(carboxyamino)imidazole ribonucleotide mutase: purE (MPQ_0540).
* 1-(5-Phospho-D-ribosyl)-5-amino-4-imidazolecarboxylate <=> 1-(5'-Phosphoribosyl)-5-amino-4-(N-succinocarboxamide)-imidazole. ATP + 1-(5-Phospho-D-ribosyl)-5-amino-4-imidazolecarboxylate + L-Aspartate <=> ADP + Orthophosphate + 1-(5'-Phosphoribosyl)-5-amino-4-(N-succinocarboxamide)-imidazole (R04591, EC 6.3.2.6). Catalysed by phosphoribosylaminoimidazole-succinocarboxamide synthase: purC (MPQ_0511).
* 1-(5'-Phosphoribosyl)-5-amino-4-(N-succinocarboxamide)-imidazole <=> 1-(5'-Phosphoribosyl)-5-amino-4-imidazolecarboxamide. 1-(5'-Phosphoribosyl)-5-amino-4-(N-succinocarboxamide)-imidazole <=> Fumarate + 1-(5'-Phosphoribosyl)-5-amino-4-imidazolecarboxamide (R04559, EC 4.3.2.2). Catalysed by adenylosuccinate lyase: purB (MPQ_1032).
* 1-(5'-Phosphoribosyl)-5-amino-4-imidazolecarboxamide <=> 1-(5'-Phosphoribosyl)-5-formamido-4-imidazolecarboxamide. 10-Formyltetrahydrofolate + 1-(5'-Phosphoribosyl)-5-amino-4-imidazolecarboxamide <=> Tetrahydrofolate + 1-(5'-Phosphoribosyl)-5-formamido-4-imidazolecarboxamide (R04560, EC 2.1.2.3). Catalysed by phosphoribosylaminoimidazolecarboxamide formyltransferase / IMP cyclohydrolase: purH.
* 5'-Phosphoribosylglycinamide <=> 5'-Phosphoribosyl-N-formylglycinamide. Formate + ATP + 5'-Phosphoribosylglycinamide <=> ADP + Orthophosphate + 5'-Phosphoribosyl-N-formylglycinamide (R06974, EC 6.3.1.21). Catalysed by phosphoribosylglycinamide formyltransferase 2: purT (MPQ_1742).
* 2-Octaprenyl-6-methoxy-1,4-benzoquinone <=> 2-Octaprenyl-3-methyl-6-methoxy-1,4-benzoquinone. 2-Octaprenyl-6-methoxy-1,4-benzoquinone + S-Adenosyl-L-methionine <=> 2-Octaprenyl-3-methyl-6-methoxy-1,4-benzoquinone + S-Adenosyl-L-homocysteine (R04990). Catalysed by demethylmenaquinone methyltransferase / 2-methoxy-6-polyprenyl-1,4-benzoquinol methylase: MPQ_2021.
* 2-Octaprenyl-3-methyl-5-hydroxy-6-methoxy-1,4-benzoquinone <=> Ubiquinone-8. 2-Octaprenyl-3-methyl-5-hydroxy-6-methoxy-1,4-benzoquinone + S-Adenosyl-L-methionine <=> Ubiquinone-8 + S-Adenosyl-L-homocysteine (R05614, EC 2.1.1.64). Catalysed by 2-polyprenyl-6-hydroxyphenyl methylase / 3-demethylubiquinone-9 3-methyltransferase: MPQ_1678.
* Ethanol <=> Acetaldehyde. Ethanol + 2 Ferricytochrome cL <=> Acetaldehyde + 2 Ferrocytochrome cL + 2 H+ (R09127, EC 1.1.2.7). Catalysed by methanol dehydrogenase (cytochrome c) subunit 1: MPQ_0771; methanol dehydrogenase (cytochrome c) subunit 2: MPQ_0774.
* UDP-glucose <=> D-Glucose 1-phosphate. UTP + D-Glucose 1-phosphate <=> Diphosphate + UDP-glucose (R00289, EC 2.7.7.9). Catalysed by UTP--glucose-1-phosphate uridylyltransferase: galU (MPQ_1824).
* D-Fructose <=> D-Fructose 6-phosphate. ATP + D-Fructose <=> ADP + D-Fructose 6-phosphate (R00760, EC 2.7.1.4). Catalysed by fructokinase: MPQ_2705.
* UDP-glucose <=> Sucrose 6'-phosphate. UDP-glucose + D-Fructose 6-phosphate <=> UDP + Sucrose 6'-phosphate (R00766, EC 2.4.1.14). Catalysed by sucrose-phosphate synthase: MPQ_2706.
* Prephytoene diphosphate <=> all-trans-Phytoene + Diphosphate (R07270, EC 2.5.1.32). Catalysed by 15-cis-phytoene synthase: MPQ_1494.
* Enzyme N6-(dihydrolipoyl)lysine + NAD+ <=> Enzyme N6-(lipoyl)lysine + NADH + H+ (R07618, EC 1.8.1.4). Catalysed by dihydrolipoyl dehydrogenase: lpd.

## Other genes on the map
* plsX (MPQ_1463): fatty acid/phospholipid synthesis protein PlsX [K03621; EC 2.3.1.274]

## Modules complete in this genome
* Valine/isoleucine biosynthesis, pyruvate => valine / 2-oxobutanoate => isoleucine (M00019)
* Cysteine biosynthesis, serine => cysteine (M00021)
* Shikimate pathway, phosphoenolpyruvate + erythrose-4P => chorismate (M00022)
* Tryptophan biosynthesis, chorismate => tryptophan (M00023)
* Histidine biosynthesis, PRPP => histidine (M00026)
* Threonine biosynthesis, aspartate => homoserine => threonine (M00018)
* Heme biosynthesis, plants and bacteria, glutamate => heme (M00121)
* Trehalose biosynthesis, D-glucose-1P => trehalose (M00565)
* Leucine biosynthesis, 2-oxoisovalerate => 2-oxoisocaproate (M00432)
* Siroheme biosynthesis, glutamyl-tRNA => siroheme (M00846)
* dTDP-L-Rha biosynthesis, Glc-1P => dTDP-L-Rha (M00793)
